Bacteroides sp. 2_2_4 (cgj-tang/MAMBO_MCMC_run): Aminosugar metabolism
Organism: Bacteroides sp.
6 reactions and 9 genes.
The model file names no subsystems; reactions are grouped by the subsystem or pathway that their identifiers have in BiGG, VMH, KEGG or MetaCyc, so a group may be only a fragment of its pathway.

reaction | equation | compartment | EC | gene rule | PMID
ACGAM2E: N-acetylglucosamine 2-epimerase | N-acetyl-D-glucosamine <-> N-acetyl-D-mannosamine | cytosol | 5.1.3.8 | 0000000.0.peg.2219 or 0000000.0.peg.5686 | -
ACNAMS: N-acetylneuraminate synthase | N-acetyl-D-mannosamine + H2O + Phosphoenolpyruvate -> N-acetylneuraminate + phosphate | cytosol | 2.5.1.56, 4.1.3.19 | 0000000.0.peg.4636 | -
CMPSAS: CMP sialic acid synthase | N-acetylneuraminate + CTP -> CMP-N-acetyl-beta-neuraminate(2-) + Diphosphate | cytosol | 2.7.7.43 | 0000000.0.peg.4634 | -
UAG2EMA: UDP-N-acetyl-D-glucosamine 2-epimerase (Hydrolysis) | H2O + UDP-N-acetyl-alpha-D-glucosamine(2-) <-> N-acetyl-D-mannosamine + H+ + UDP | cytosol | 5.1.3.14 | 0000000.0.peg.2486 or 0000000.0.peg.4635 | -
CDPGHL: CDPglucose 4,6-hydro-lyase | CDPglucose -> CDP-4-dehydro-6-deoxy-D-glucose + H2O | cytosol | 4.2.1.45 | 0000000.0.peg.4624 or 0000000.0.peg.4819 | -
UAGCVT_r: UDP-N-acetylglucosamine 1-carboxyvinyltransferase (EC 2.5.1.7) | Phosphoenolpyruvate + UDP-N-acetyl-alpha-D-glucosamine(2-) <-> phosphate + UDP-N-acetyl-3-O-(1-carboxyvinyl)-D-glucosamine | cytosol | 2.5.1.7 | 0000000.0.peg.3327 | -